Pathway: Nucleotide metabolism - Mucilaginibacter sp. cycad4
KEGG pathway muy01232
Organism: Mucilaginibacter sp. cycad4 (Prokaryotes > Bacteria > Bacteroidota > Mucilaginibacter)
Genes are placed on KEGG's reference pathway by orthology. The organism may not use every step.
Class: Pathway map

Deoxyribonucleotide biosynthesis, ADP/GDP/CDP/UDP => dATP/dGTP/dCTP/dUTP (module M00053, complete in this genome):
Step 1: ADP => dADP. dADP + Thioredoxin disulfide + H2O <=> Thioredoxin + ADP (R02017, EC 1.17.4.1). Catalysed by ribonucleoside-diphosphate reductase alpha chain: SNE26_19335, SNE26_20835; ribonucleoside-diphosphate reductase beta chain: SNE26_19330.
Step 2: dADP <=> dATP. ATP + dADP <=> ADP + dATP (R01137, EC 2.7.4.6). Catalysed by nucleoside-diphosphate kinase: SNE26_26700.
Step 3: New starting compound: GDP => dGDP. dGDP + Thioredoxin disulfide + H2O <=> GDP + Thioredoxin (R02019, EC 1.17.4.1). Catalysed by ribonucleoside-diphosphate reductase alpha chain: SNE26_19335, SNE26_20835; ribonucleoside-diphosphate reductase beta chain: SNE26_19330.
Step 4: dGDP <=> dGTP. ATP + dGDP <=> ADP + dGTP (R01857, EC 2.7.4.6). Catalysed by nucleoside-diphosphate kinase: SNE26_26700.
Step 5: New starting compound: CDP => dCDP. dCDP + Thioredoxin disulfide + H2O <=> Thioredoxin + CDP (R02024, EC 1.17.4.1). Catalysed by ribonucleoside-diphosphate reductase alpha chain: SNE26_19335, SNE26_20835; ribonucleoside-diphosphate reductase beta chain: SNE26_19330.
Step 6: dCDP <=> dCTP. ATP + dCDP <=> ADP + dCTP (R02326, EC 2.7.4.6). Catalysed by nucleoside-diphosphate kinase: SNE26_26700.
Step 7: New starting compound: UDP <=> dUDP. dUDP + Thioredoxin disulfide + H2O <=> Thioredoxin + UDP (R02018, EC 1.17.4.1). Catalysed by ribonucleoside-diphosphate reductase alpha chain: SNE26_19335, SNE26_20835; ribonucleoside-diphosphate reductase beta chain: SNE26_19330.
Step 8: dUDP <=> dUTP. ATP + dUDP <=> ADP + dUTP (R02331, EC 2.7.4.6). Catalysed by nucleoside-diphosphate kinase: SNE26_26700.

Guanine ribonucleotide biosynthesis, IMP => GDP,GTP (module M00050, complete in this genome):
Step 1: IMP => Xanthosine 5'-phosphate. IMP + NAD+ + H2O <=> Xanthosine 5'-phosphate + NADH + H+ (R01130, EC 1.1.1.205). Catalysed by IMP dehydrogenase: guaB (SNE26_08590).
Step 2: Xanthosine 5'-phosphate => GMP. ATP + Xanthosine 5'-phosphate + Ammonia <=> AMP + Diphosphate + GMP (R01230, EC 6.3.5.2). Catalysed by GMP synthase (glutamine-hydrolysing): guaA (SNE26_16490). Alternatively: ATP + Xanthosine 5'-phosphate + L-Glutamine + H2O <=> AMP + Diphosphate + GMP + L-Glutamate (R01231, EC 6.3.5.2). Catalysed by GMP synthase (glutamine-hydrolysing): guaA.
Step 3: GMP <=> GDP. ATP + GMP <=> ADP + GDP (R00332, EC 2.7.4.8). Catalysed by guanylate kinase: gmk (SNE26_20970).
Step 4: GDP <=> GTP. ATP + GDP <=> ADP + GTP (R00330, EC 2.7.4.6). Catalysed by nucleoside-diphosphate kinase: SNE26_26700.

Pyrimidine ribonucleotide biosynthesis, UMP => UDP/UTP,CDP/CTP (module M00052, complete in this genome):
Step 1: UMP <=> UDP. ATP + UMP <=> ADP + UDP (R00158, EC 2.7.4.22). Catalysed by uridylate kinase: pyrH (SNE26_28340).
Step 2: UDP <=> UTP. ATP + UDP <=> ADP + UTP (R00156, EC 2.7.4.6). Catalysed by nucleoside-diphosphate kinase: SNE26_26700.
Step 3: UTP => CTP. ATP + UTP + Ammonia <=> ADP + Orthophosphate + CTP (R00571, EC 6.3.4.2). Catalysed by CTP synthase: SNE26_13280. Alternatively: ATP + UTP + L-Glutamine + H2O <=> ADP + Orthophosphate + CTP + L-Glutamate (R00573, EC 6.3.4.2). Catalysed by CTP synthase: SNE26_13280.
Step 4: CTP <=> CDP. ATP + CDP <=> ADP + CTP (R00570, EC 2.7.4.6). Catalysed by nucleoside-diphosphate kinase: SNE26_26700.

Adenine ribonucleotide biosynthesis, IMP => ADP,ATP (module M00049, complete in this genome):
Step 1: IMP => N6-(1,2-Dicarboxyethyl)-AMP. GTP + IMP + L-Aspartate <=> GDP + Orthophosphate + N6-(1,2-Dicarboxyethyl)-AMP (R01135, EC 6.3.4.4). Catalysed by adenylosuccinate synthase: SNE26_01080.
Step 2: N6-(1,2-Dicarboxyethyl)-AMP => AMP. N6-(1,2-Dicarboxyethyl)-AMP <=> Fumarate + AMP (R01083, EC 4.3.2.2). Catalysed by adenylosuccinate lyase: purB (SNE26_11060).
Step 3: AMP <=> ADP. ATP + AMP <=> 2 ADP (R00127, EC 2.7.4.3). Catalysed by adenylate kinase: SNE26_02210, SNE26_18970.
Step 4: ADP <=> ATP. ATP + NDP <=> ADP + Nucleoside triphosphate (R00331, EC 2.7.4.6). Catalysed by nucleoside-diphosphate kinase: SNE26_26700.

Guanine ribonucleotide degradation, GMP => Urate (module M00959, complete in this genome):
Step 1: GMP => Guanosine. GMP + H2O <=> Guanosine + Orthophosphate (R01227, EC 3.1.3.5). Catalysed by 5'-nucleotidase: SNE26_08540; 5'/3'-nucleotidase: surE (SNE26_23715).
Step 2: Guanosine <=> Guanine. Guanosine + Orthophosphate <=> Guanine + alpha-D-Ribose 1-phosphate (R02147, EC 2.4.2.1). Catalysed by purine-nucleoside phosphorylase: SNE26_29105; purine/pyrimidine-nucleoside phosphorylase: SNE26_04710.
Step 3: Guanine => Xanthine. Guanine + H2O <=> Xanthine + Ammonia (R01676, EC 3.5.4.3). Catalysed by guanine deaminase: SNE26_00555.
Step 4: Xanthine => Urate. Xanthine + NAD+ + H2O <=> Urate + NADH + H+ (R02103, EC 1.17.1.4). Catalysed by xanthine dehydrogenase YagR molybdenum-binding subunit: SNE26_03750; xanthine dehydrogenase YagS FAD-binding subunit: SNE26_03745; xanthine dehydrogenase YagT iron-sulfur-binding subunit: SNE26_03740.

Pyrimidine deoxyribonucleotide biosynthesis, UDP => dTTP (module M00938, partly present):
Step 1: UDP <=> dUDP. Reaction R02018 (SNE26_19335, SNE26_20835, SNE26_19330), as in step 7 of module M00053.
Step 2: dUDP <=> dUTP. Reaction R02331 (SNE26_26700), as in step 8 of module M00053.
Step 3: dUTP => dUMP. dUTP + H2O <=> dUMP + Diphosphate (R02100, EC 3.6.1.23). Catalysed by dUTP diphosphatase: dut (SNE26_27415).
Step 4: dUMP => dTMP. dUMP + 5,10-Methylenetetrahydrofolate <=> Dihydrofolate + dTMP (R02101, EC 2.1.1.45). Catalysed by thymidylate synthase: SNE26_04335.
Step 5: dTMP => dTDP. Reaction R02094. No gene is listed for this step.
Step 6: dTDP <=> dTTP. ATP + dTDP <=> ADP + dTTP (R02093, EC 2.7.4.6). Catalysed by nucleoside-diphosphate kinase: SNE26_26700.

Adenine ribonucleotide degradation, AMP => Urate (module M00958, partly present):
Step 1: AMP => IMP. Reaction R00181. No gene is listed for this step.
Step 2: IMP => Inosine. IMP + H2O <=> Inosine + Orthophosphate (R01126, EC 3.1.3.5). Catalysed by 5'-nucleotidase: SNE26_08540; 5'/3'-nucleotidase: surE.
Step 3: From the substrate of step 1: AMP => Adenosine. AMP + H2O <=> Adenosine + Orthophosphate (R00183, EC 3.1.3.5). Catalysed by 5'-nucleotidase: SNE26_08540; 5'/3'-nucleotidase: surE.
Step 4: Adenosine => Inosine. Reaction R01560. No gene is listed for this step.
Step 5: Inosine <=> Hypoxanthine. Inosine + Orthophosphate <=> Hypoxanthine + alpha-D-Ribose 1-phosphate (R01863, EC 2.4.2.1). Catalysed by purine-nucleoside phosphorylase: SNE26_29105; purine/pyrimidine-nucleoside phosphorylase: SNE26_04710.
Step 6: Hypoxanthine => Xanthine. Hypoxanthine + NAD+ + H2O <=> Xanthine + NADH + H+ (R01768, EC 1.17.1.4). Catalysed by xanthine dehydrogenase YagR molybdenum-binding subunit: SNE26_03750; xanthine dehydrogenase YagS FAD-binding subunit: SNE26_03745; xanthine dehydrogenase YagT iron-sulfur-binding subunit: SNE26_03740.
Step 7: Xanthine => Urate. Reaction R02103 (SNE26_03750, SNE26_03745, SNE26_03740), as in step 4 of module M00959.

Further reactions:
* AMP => Adenine. AMP + H2O <=> Adenine + D-Ribose 5-phosphate (R00182, EC 3.2.2.4). Catalysed by AMP nucleosidase: SNE26_13090.
* Adenine <=> AMP. AMP + Diphosphate <=> Adenine + 5-Phospho-alpha-D-ribose 1-diphosphate (R00190, EC 2.4.2.7). Catalysed by adenine phosphoribosyltransferase: SNE26_28020.
* Hypoxanthine => IMP. IMP + Diphosphate <=> Hypoxanthine + 5-Phospho-alpha-D-ribose 1-diphosphate (R01132, EC 2.4.2.8). Catalysed by hypoxanthine phosphoribosyltransferase: hpt (SNE26_22825).
* dGTP => Deoxyguanosine. dGTP + H2O <=> Deoxyguanosine + Triphosphate (R01856, EC 3.1.5.1). Catalysed by dGTPase: SNE26_06420.
* dGMP => Deoxyguanosine. dGMP + H2O <=> Deoxyguanosine + Orthophosphate (R01968, EC 3.1.3.5). Catalysed by 5'-nucleotidase: SNE26_08540; 5'/3'-nucleotidase: surE.
* Deoxyguanosine <=> Guanine. Deoxyguanosine + Orthophosphate <=> Guanine + 2-Deoxy-D-ribose 1-phosphate (R01969, EC 2.4.2.1). Catalysed by purine-nucleoside phosphorylase: SNE26_29105.
* Guanine => GMP. GMP + Diphosphate <=> Guanine + 5-Phospho-alpha-D-ribose 1-diphosphate (R01229, EC 2.4.2.8). Catalysed by hypoxanthine phosphoribosyltransferase: hpt.
* dGMP <=> dGDP. ATP + dGMP <=> ADP + dGDP (R02090, EC 2.7.4.8). Catalysed by guanylate kinase: gmk.
* Uracil => UMP. UMP + Diphosphate <=> Uracil + 5-Phospho-alpha-D-ribose 1-diphosphate (R00966, EC 2.4.2.9). Catalysed by uracil phosphoribosyltransferase: upp (SNE26_27260); pyrimidine operon attenuation protein / uracil phosphoribosyltransferase: pyrR (SNE26_01905), SNE26_29220.
* UMP => Uridine. UMP + H2O <=> Uridine + Orthophosphate (R00963, EC 3.1.3.5). Catalysed by 5'-nucleotidase: SNE26_08540; 5'/3'-nucleotidase: surE.
* Uridine => UMP. ATP + Uridine <=> ADP + UMP (R00964, EC 2.7.1.48). Catalysed by uridine kinase: SNE26_14200.
* Uridine => UMP. GTP + Uridine <=> GDP + UMP (R00968, EC 2.7.1.48). Catalysed by uridine kinase: SNE26_14200.
* Uridine <=> Uracil. Uridine + Orthophosphate <=> Uracil + alpha-D-Ribose 1-phosphate (R01876, EC 2.4.2.2). Catalysed by purine/pyrimidine-nucleoside phosphorylase: SNE26_04710.
* CMP => Cytidine. CMP + H2O <=> Cytidine + Orthophosphate (R00511, EC 3.1.3.5). Catalysed by 5'-nucleotidase: SNE26_08540; 5'/3'-nucleotidase: surE.
* Cytidine => CMP. ATP + Cytidine <=> ADP + CMP (R00513, EC 2.7.1.48). Catalysed by uridine kinase: SNE26_14200.
* CMP <=> CDP. ATP + CMP <=> ADP + CDP (R00512, EC 2.7.4.25). Catalysed by CMP/dCMP kinase: cmk (SNE26_00935).
* Cytidine => CMP. GTP + Cytidine <=> GDP + CMP (R00517, EC 2.7.1.48). Catalysed by uridine kinase: SNE26_14200.
* Cytidine => Uridine. Cytidine + H2O <=> Uridine + Ammonia (R01878, EC 3.5.4.5). Catalysed by cytidine deaminase: SNE26_19810.
* Cytidine <=> Cytosine. Cytidine + Orthophosphate <=> Cytosine + alpha-D-Ribose 1-phosphate (R02296, EC 2.4.2.2). Catalysed by purine/pyrimidine-nucleoside phosphorylase: SNE26_04710.
* dCMP => dUMP. dCMP + H2O <=> dUMP + Ammonia (R01663, EC 3.5.4.12). Catalysed by dCMP deaminase: SNE26_00930.
* dUMP => Deoxyuridine. dUMP + H2O <=> Deoxyuridine + Orthophosphate (R02102, EC 3.1.3.5). Catalysed by 5'-nucleotidase: SNE26_08540; 5'/3'-nucleotidase: surE.
* Deoxyuridine => dUMP. ATP + Deoxyuridine <=> ADP + dUMP (R02099, EC 2.7.1.21). Catalysed by thymidine kinase: SNE26_18205.
* dCMP => Deoxycytidine. dCMP + H2O <=> Deoxycytidine + Orthophosphate (R01664, EC 3.1.3.5). Catalysed by 5'-nucleotidase: SNE26_08540; 5'/3'-nucleotidase: surE.
* Deoxycytidine => dCMP. ATP + Deoxycytidine <=> ADP + dCMP (R01666, EC 2.7.1.74). Catalysed by deoxyadenosine/deoxycytidine kinase: SNE26_13260.
* dCMP <=> dCDP. ATP + dCMP <=> ADP + dCDP (R01665, EC 2.7.4.25). Catalysed by CMP/dCMP kinase: cmk.
* Deoxycytidine => Deoxyuridine. Deoxycytidine + H2O <=> Deoxyuridine + Ammonia (R02485, EC 3.5.4.5). Catalysed by cytidine deaminase: SNE26_19810.
* dCTP => dUTP. dCTP + H2O <=> dUTP + Ammonia (R02325, EC 3.5.4.13). Catalysed by dCTP deaminase: dcd (SNE26_25915).
* dTMP => Thymidine. dTMP + H2O <=> Thymidine + Orthophosphate (R01569, EC 3.1.3.5). Catalysed by 5'-nucleotidase: SNE26_08540; 5'/3'-nucleotidase: surE.
* Thymidine => dTMP. ATP + Thymidine <=> ADP + dTMP (R01567, EC 2.7.1.21). Catalysed by thymidine kinase: SNE26_18205.
* Thymidine <=> Thymine. Thymidine + Orthophosphate <=> Thymine + 2-Deoxy-D-ribose 1-phosphate (R01570, EC 2.4.2.2). Catalysed by purine/pyrimidine-nucleoside phosphorylase: SNE26_04710.
* dTTP => dTMP. dTTP + H2O <=> dTMP + Diphosphate (R11323, EC 3.6.1.-). Catalysed by nucleoside triphosphate pyrophosphatase: SNE26_13360.
* Adenosine <=> Adenine. Adenosine + Orthophosphate <=> Adenine + alpha-D-Ribose 1-phosphate (R01561, EC 2.4.2.1). Catalysed by purine-nucleoside phosphorylase: SNE26_29105; purine/pyrimidine-nucleoside phosphorylase: SNE26_04710.
* Xanthine => Xanthosine 5'-phosphate. Xanthosine 5'-phosphate + Diphosphate <=> Xanthine + 5-Phospho-alpha-D-ribose 1-diphosphate (R02142, EC 2.4.2.8). Catalysed by hypoxanthine phosphoribosyltransferase: hpt.
* Xanthosine 5'-phosphate => Xanthosine. Xanthosine 5'-phosphate + H2O <=> Xanthosine + Orthophosphate (R02719, EC 3.1.3.5). Catalysed by 5'-nucleotidase: SNE26_08540; 5'/3'-nucleotidase: surE.
* Xanthosine <=> Xanthine. Xanthosine + Orthophosphate <=> Xanthine + alpha-D-Ribose 1-phosphate (R02297, EC 2.4.2.1). Catalysed by purine-nucleoside phosphorylase: SNE26_29105; purine/pyrimidine-nucleoside phosphorylase: SNE26_04710.
* UTP => UMP. UTP + H2O <=> UMP + Diphosphate (R00662, EC 3.6.1.-). Catalysed by nucleoside triphosphate pyrophosphatase: SNE26_13360.
* CTP => CMP. CTP + H2O <=> CMP + Diphosphate (R00515, EC 3.6.1.-). Catalysed by nucleoside triphosphate pyrophosphatase: SNE26_13360.
* XTP => Xanthosine 5'-phosphate. XTP + H2O <=> Xanthosine 5'-phosphate + Diphosphate (R02720, EC 3.6.1.66). Catalysed by XTP/dITP diphosphohydrolase: SNE26_24940.
* dIDP <=> dITP. ATP + dIDP <=> ADP + dITP (R03530, EC 2.7.4.6). Catalysed by nucleoside-diphosphate kinase: SNE26_26700.
* dITP => 2'-Deoxyinosine 5'-phosphate. dITP + H2O <=> 2'-Deoxyinosine 5'-phosphate + Diphosphate (R03531, EC 3.6.1.66). Catalysed by XTP/dITP diphosphohydrolase: SNE26_24940.
* 2'-Deoxyinosine 5'-phosphate => Deoxyinosine. 2'-Deoxyinosine 5'-phosphate + H2O <=> Deoxyinosine + Orthophosphate (R12958, EC 3.1.3.5). Catalysed by 5'-nucleotidase: SNE26_08540; 5'/3'-nucleotidase: surE.
* Deoxyinosine <=> Hypoxanthine. Deoxyinosine + Orthophosphate <=> Hypoxanthine + 2-Deoxy-D-ribose 1-phosphate (R02748, EC 2.4.2.1). Catalysed by purine-nucleoside phosphorylase: SNE26_29105.
* IDP <=> ITP. ATP + IDP <=> ADP + ITP (R00722, EC 2.7.4.6). Catalysed by nucleoside-diphosphate kinase: SNE26_26700.
* dAMP <=> dADP. ATP + dAMP <=> ADP + dADP (R01547, EC 2.7.4.3). Catalysed by adenylate kinase: SNE26_02210, SNE26_18970.
* dAMP => Deoxyadenosine. dAMP + H2O <=> Deoxyadenosine + Orthophosphate (R02088, EC 3.1.3.5). Catalysed by 5'-nucleotidase: SNE26_08540; 5'/3'-nucleotidase: surE.
* Deoxyadenosine => dAMP. ATP + Deoxyadenosine <=> ADP + dAMP (R02089, EC 2.7.1.76). Catalysed by deoxyadenosine/deoxycytidine kinase: SNE26_13260.
* Deoxyadenosine <=> Adenine. Deoxyadenosine + Orthophosphate <=> Adenine + 2-Deoxy-D-ribose 1-phosphate (R02557, EC 2.4.2.1). Catalysed by purine-nucleoside phosphorylase: SNE26_29105.

Modules complete in this genome:
* Adenine ribonucleotide biosynthesis, IMP => ADP,ATP (M00049)
* Guanine ribonucleotide biosynthesis, IMP => GDP,GTP (M00050)
* Pyrimidine ribonucleotide biosynthesis, UMP => UDP/UTP,CDP/CTP (M00052)
* Deoxyribonucleotide biosynthesis, ADP/GDP/CDP/UDP => dATP/dGTP/dCTP/dUTP (M00053)
* Guanine ribonucleotide degradation, GMP => Urate (M00959)
